Monobactam biosynthesis - Listeria monocytogenes 10403S (serotype 1/2a)
KEGG pathway lmt00261
Organism: Listeria monocytogenes 10403S (serotype 1/2a) (Prokaryotes > Bacteria > Bacilli > Listeria)
Derived from the reference map by orthology, which does not show that the pathway is active here.
Class: Metabolism > Biosynthesis of other secondary metabolites

Reactions
  L-Aspartate => 4-Phospho-L-aspartate. ATP + L-Aspartate <=> ADP + 4-Phospho-L-aspartate (R00480, EC 2.7.2.4). Catalysed by aspartate kinase: LMRG_00681, LMRG_02719, LMRG_00888.
  Pyruvate + L-Aspartate 4-semialdehyde => (2S,4S)-4-Hydroxy-2,3,4,5-tetrahydrodipicolinate. L-Aspartate 4-semialdehyde + Pyruvate <=> (2S,4S)-4-Hydroxy-2,3,4,5-tetrahydrodipicolinate + H2O (R10147, EC 4.3.3.7). Catalysed by 4-hydroxy-tetrahydrodipicolinate synthase: LMRG_00887.
  (2S,4S)-4-Hydroxy-2,3,4,5-tetrahydrodipicolinate => 2,3,4,5-Tetrahydrodipicolinate. 2,3,4,5-Tetrahydrodipicolinate + NAD+ + H2O <=> (2S,4S)-4-Hydroxy-2,3,4,5-tetrahydrodipicolinate + NADH + H+ (R04198, EC 1.17.1.8). Catalysed by 4-hydroxy-tetrahydrodipicolinate reductase: LMRG_01054.
  (2S,4S)-4-Hydroxy-2,3,4,5-tetrahydrodipicolinate => 2,3,4,5-Tetrahydrodipicolinate. 2,3,4,5-Tetrahydrodipicolinate + NADP+ + H2O <=> (2S,4S)-4-Hydroxy-2,3,4,5-tetrahydrodipicolinate + NADPH + H+ (R04199, EC 1.17.1.8). Catalysed by 4-hydroxy-tetrahydrodipicolinate reductase: LMRG_01054.

Other genes on the map
  LMRG_00889: aspartate-semialdehyde dehydrogenase [K00133; EC 1.2.1.11]
